iPfu, Genome-scale metabolic model of Pyrococcus furiosus Strain DSM 3638 (zhanglab/GEM-iPfu): "Antioxidation"
Organism: an organism or community that the file does not name
4 reactions and 3 genes.

1. NADPH:rubredoxin oxidoreductase (NROR) (R02002), EC 1.18.1.4
   NADP + Proton (H+) + 2 Reduced rubredoxin → NADPH + 2 Oxidized rubredoxin  (cytosol)
   Genes: PF1197
   Evidence: PMID 15746356

2. none-enzymatic reactive oxygen species generation (ros)
   O2 → O2.-  (cytosol)
   Evidence: PMID 15547260

3. Superoxide reductase (SOR) (R05743), EC 1.15.1.2
   2 Proton (H+) + Reduced rubredoxin + O2.- → Hydrogen peroxide + Oxidized rubredoxin  (cytosol)
   Genes: PF1281
   Evidence: PMID 10514376, 10704190

4. Rubredoxin-dependent NADH peroxidase (RR) (rsr)
   Hydrogen peroxide + 2 Proton (H+) + 2 Reduced rubredoxin → 2 H2O + 2 Oxidized rubredoxin  (cytosol)
   Genes: PF1283
   Evidence: PMID 15547260

Genes: PF1197, PF1281, PF1283